Peptidoglycan biosynthesis in Bartonella henselae str. Houston-1
Subsystem of KBase model GCF_000046705.1, a genome-scale metabolic model of Bartonella henselae str. Houston-1. It holds 7 reactions and 3 genes.
The model file names no subsystems; reactions are grouped by the subsystem or pathway that their identifiers have in BiGG, VMH, KEGG or MetaCyc, so a group may be only a fragment of its pathway.

- H2O + Bactoprenyl diphosphate -> Phosphate + 2 H+ + Undecaprenylphosphate in the cytosol. Undecaprenyl-diphosphate phosphohydrolase (EC 3.6.1.27), no gene assigned. KEGG R05627.
- Undecaprenylphosphate + UDPMurAc(oyl-L-Ala-D-gamma-Glu-L-Lys-D-Ala-D-Ala) <-> UMP + MurAc(oyl-L-Ala-D-gamma-Glu-L-Lys-D-Ala-D-Ala)-diphospho- undecaprenol in the cytosol. UDPMurAc(oyl-L-Ala-D-gamma-Glu-L-Lys-D-Ala-D-Ala):undecaprenyl-phosphate phospho-N-acetylmuramoyl-pentapeptide-transferase (EC 2.7.8.13), encoded by BH_RS05475. KEGG R05629.
- Undecaprenylphosphate + UDP-N-acetylmuramoyl-L-alanyl-D-glutamyl-6-carboxy-L-lysyl-D-alanyl- D-alanine <-> UMP + Undecaprenyl-diphospho-N-acetylmuramoyl-L-alanyl-D-glutamyl-meso-2-6-diaminopimeloyl-D-alanyl-D-alanine in the cytosol. UDP-N-acetylmuramoyl-L-alanyl-gamma-D-glutamyl-meso-2,6-diaminopimeloyl-D-alanyl-D-alanine:undecaprenyl-phosphate phospho-N-acetylmuramoyl-pentapeptide-transferase (EC 2.7.8.13), encoded by BH_RS05475. KEGG R05630.
- UDP-N-acetylglucosamine + Undecaprenyl-diphospho-N-acetylmuramoyl-L-alanyl-D-glutamyl-meso-2-6-diaminopimeloyl-D-alanyl-D-alanine <-> UDP + Undecaprenyl-diphospho-N-acetylmuramoyl--N-acetylglucosamine-L-ala-D-glu-meso-2-6-diaminopimeloyl-D-ala-D-ala in the cytosol. UDP-N-acetyl-D-glucosamine:undecaprenyl-diphospho-N-acetylmuramoyl-L-alanyl-gamma-D-glutamyl-meso-2,6-diaminopimeloyl-D-alanyl-D-alanine 4-beta-N-acetylglucosaminlytransferase (EC 2.4.1.227), encoded by BH_RS05460. KEGG R05032.
- ATP + NH3 + Undecaprenyl-diphospho-N-acetylmuramoyl--N-acetylglucosamine-L-ala-D-glu-meso-2-6-diaminopimeloyl-D-ala-D-ala -> ADP + Phosphate + H+ + Undecaprenyl-diphospho-N-acetylmuramoyl-(N-acetylglucosamine)-L-alanyl-D-glutaminyl-meso-2,6-diaminopimeloyl-D-alanyl-D-alanine in the cytosol. Undecaprenyl-diphospho-N-acetylmuramoyl-(N-acetylglucosamine)- (EC 6.3.1.2), encoded by BH_RS04945.
- UDP-N-acetylglucosamine + MurAc(oyl-L-Ala-D-gamma-Glu-L-Lys-D-Ala-D-Ala)-diphospho- undecaprenol <-> UDP + Undecaprenyl-diphospho-N-acetylmuramoyl-(N-acetylglucosamine)-L-alanyl-gamma-D-glutamyl-L-lysyl-D-alanyl-D-alanine in the cytosol. UDP-N-acetyl-D-glucosamine:N-acetyl-alpha-D-muramyl(oyl-L-Ala-gamma-D-Glu-L-Lys-D-Ala-D-Ala)-diphosphoundecaprenol 4-beta-N-acetylglucosaminlytransferase (EC 2.4.1.227), encoded by BH_RS05460. KEGG R05662.
- ATP + NH3 + Undecaprenyl-diphospho-N-acetylmuramoyl-(N-acetylglucosamine)-L-alanyl-gamma-D-glutamyl-L-lysyl-D-alanyl-D-alanine -> ADP + Phosphate + H+ + Undecaprenyl-diphospho-N-acetylmuramoyl-(N-acetylglucosamine)-L-alanyl-D-isoglutaminyl-L-lysyl-D-alanyl-D-alanine in the cytosol. Undecaprenyl-diphospho-N-acetylmuramoyl-(N-acetylglucosamine)-L-alanyl-gamma-D-glutamyl-L-lysyl-D-alanyl-D-alanine:ammonia ligase (ADP-forming) (EC 6.3.5.-), encoded by BH_RS04945. KEGG R05030.